Path2Models BMID000000141444: Penicillin and cephalosporin biosynthesis
Organism: Bacteroides fragilis (strain ATCC 25285 / NCTC 9343)
1 reaction and 1 gene.
The model assigns no subsystems; reactions are grouped by the KEGG pathway of their KEGG reaction, so a group may be only a fragment of its pathway. Arrows are two-way because the pipeline did not curate directions.

1. Penicillin hydrolase (MNXR60099_i), EC 3.5.2.6
   H2O + penicillin <=> penicilloic acid  (intracellular)
   Genes: BF1199